One subsystem of KB18 (AGStecher/OMM12-Resource), a genome-scale metabolic model of Acutalibacter muris: 7 reactions and 4 genes.

1. 5-Methyltetrahydrofolate:L-homocysteine S-methyltransferase, EC 2.1.1.13
   Homocysteine + 5-Methyltetrahydrofolate => L-Methionine + Tetrahydrofolate  (cytosol)
   Genes: QQR30056_1
   KEGG R00946; MetaNetX MNXR101481

2. Formate:tetrahydrofolate ligase (ADP-forming), EC 6.3.4.3
   ATP + Formate + Tetrahydrofolate => ADP + Phosphate + 10-Formyltetrahydrofolate  (cytosol)
   Genes: QQR30298_1
   KEGG R00943; MetaNetX MNXR99672

3. 5,10-Methenyltetrahydrofolate 5-hydrolase(decyclizing), EC 3.5.4.9
   H2O + 5-10-Methenyltetrahydrofolate <=> H+ + 10-Formyltetrahydrofolate  (cytosol)
   Genes: QQR30290_1
   KEGG R01655; MetaNetX MNXR101748

4. 5,10-Methylenetetrahydrofolate:glycine hydroxymethyltransferase, EC 2.1.2.1
   H2O + Glycine + 5-10-Methylenetetrahydrofolate <=> L-Serine + Tetrahydrofolate  (cytosol)
   Genes: QQR29300_1
   KEGG R00945; MetaNetX MNXR100142

5. 5,10-methylenetetrahydromethanopterin:glycine hydroxymethyltransferase, EC 2.1.2.1
   L-Serine + H4MPT => H2O + Glycine + 5,10-Methylenetetrahydromethanopterin  (cytosol)
   Genes: QQR29300_1 Closed in the default model.

6. 5,10-methylenetetrahydrofolate:NADP+ oxidoreductase, EC 1.5.1.5
   NADP + 5-10-Methylenetetrahydrofolate <=> NADPH + 5-10-Methenyltetrahydrofolate  (cytosol)
   Genes: QQR30290_1
   KEGG R01220; MetaNetX MNXR101749

7. 5-methyltetrahydropteroyltri-L-glutamate:L-selenohomocysteine Se-methyltransferase, EC 2.1.1.13
   5-Methyltetrahydropteroyltri-L-glutamate + Selenohomocysteine <=> Tetrahydropteroyltri-L-glutamate + Selenomethionine  (cytosol)
   Genes: QQR30056_1

Genes: QQR30298_1, QQR29300_1, QQR30056_1, QQR30290_1

Subsystem: folate transformations II